# Biosynthesis of secondary metabolites - Brevibacillus laterosporus (part 3 of 3)
KEGG pathway blr01110
Organism: Brevibacillus laterosporus (Prokaryotes > Bacteria > Bacilli > Brevibacillus)
The steps and any description are KEGG's general ones. This genome's genes are matched to them by orthology.

Further reactions:
- Links D-Glyceraldehyde and D-Glycerate. D-Glyceraldehyde + NAD+ + H2O <=> D-Glycerate + NADH + H+ (R01752, EC 1.2.1.3). Catalysed by aldehyde dehydrogenase (NAD+): BRLA_c045100.
- Links Triacylglycerol and 1,2-Diacyl-sn-glycerol. Triacylglycerol + H2O <=> 1,2-Diacyl-sn-glycerol + Fatty acid (R02250, EC 3.1.1.3). Catalysed by triacylglycerol lipase: BRLA_c016120.
- CDP-diacylglycerol <=> Phosphatidylserine. CDP-diacylglycerol + L-Serine <=> CMP + Phosphatidylserine (R01800, EC 2.7.8.8). Catalysed by CDP-diacylglycerol---serine O-phosphatidyltransferase: pssA (BRLA_c001490).
- Phosphatidylserine <=> Phosphatidylethanolamine. Phosphatidylserine <=> Phosphatidylethanolamine + CO2 (R02055, EC 4.1.1.65). Catalysed by phosphatidylserine decarboxylase: BRLA_c005160.
- Phosphatidate <=> CDP-diacylglycerol. CTP + Phosphatidate <=> Diphosphate + CDP-diacylglycerol (R01799, EC 2.7.7.41). Catalysed by phosphatidate cytidylyltransferase: BRLA_c032670.
- Phosphatidate <=> 1-Acyl-sn-glycerol 3-phosphate. Phosphatidate + CoA <=> 1-Acyl-sn-glycerol 3-phosphate + Acyl-CoA (R02241, EC 2.3.1.51). Catalysed by 1-acyl-sn-glycerol-3-phosphate acyltransferase: BRLA_c018730.
- Phosphatidylcholine <=> 1,2-Diacyl-sn-glycerol. Phosphatidylcholine + H2O <=> 1,2-Diacyl-sn-glycerol + Choline phosphate (R01312, EC 3.1.4.3). Catalysed by phospholipase C: BRLA_c025840.
- 1,2-Diacyl-sn-glycerol <=> Phosphatidate. ATP + 1,2-Diacyl-sn-glycerol <=> ADP + Phosphatidate (R02240, EC 2.7.1.107). Catalysed by diacylglycerol kinase (ATP): BRLA_c005410.
- Phosphatidylethanolamine <=> 1,2-Diacyl-sn-glycerol. Phosphatidylethanolamine + H2O <=> 1,2-Diacyl-sn-glycerol + Ethanolamine phosphate (R02052, EC 3.1.4.3). Catalysed by phospholipase C: BRLA_c025840.
- Phosphatidylethanolamine <=> Phosphatidyl-N-methylethanolamine. S-Adenosyl-L-methionine + Phosphatidylethanolamine <=> S-Adenosyl-L-homocysteine + Phosphatidyl-N-methylethanolamine (R02056, EC 2.1.1.17). Catalysed by phosphatidylethanolamine/phosphatidyl-N-methylethanolamine N-methyltransferase: BRLA_c021240.
- Phosphatidyl-N-methylethanolamine <=> Phosphatidyl-N-dimethylethanolamine. S-Adenosyl-L-methionine + Phosphatidyl-N-methylethanolamine <=> S-Adenosyl-L-homocysteine + Phosphatidyl-N-dimethylethanolamine (R03424, EC 2.1.1.71). Catalysed by phosphatidylethanolamine/phosphatidyl-N-methylethanolamine N-methyltransferase: BRLA_c021240.
- Phosphatidyl-N-dimethylethanolamine <=> Phosphatidylcholine. S-Adenosyl-L-methionine + Phosphatidyl-N-dimethylethanolamine <=> S-Adenosyl-L-homocysteine + Phosphatidylcholine (R01320, EC 2.1.1.71). Catalysed by phosphatidylethanolamine/phosphatidyl-N-methylethanolamine N-methyltransferase: BRLA_c021240.
- ADP <=> ATP. ATP + NDP <=> ADP + Nucleoside triphosphate (R00331, EC 2.7.4.6). Catalysed by nucleoside-diphosphate kinase: BRLA_c019160.
- L-Ornithine <=> L-Glutamate 5-semialdehyde. L-Ornithine + 2-Oxoglutarate <=> L-Glutamate 5-semialdehyde + L-Glutamate (R00667, EC 2.6.1.13). Catalysed by ornithine--oxo-acid transaminase: BRLA_c006230.
- L-Glutamate 5-semialdehyde <=> L-Glutamyl 5-phosphate. L-Glutamate 5-semialdehyde + Orthophosphate + NADP+ <=> L-Glutamyl 5-phosphate + NADPH + H+ (R03313, EC 1.2.1.41). Catalysed by glutamate-5-semialdehyde dehydrogenase: BRLA_c042070.
- N-Acetyl-L-glutamate 5-semialdehyde <=> N-Acetyl-L-glutamate 5-phosphate. N-Acetyl-L-glutamate 5-semialdehyde + Orthophosphate + NADP+ <=> N-Acetyl-L-glutamate 5-phosphate + NADPH + H+ (R03443, EC 1.2.1.38). Catalysed by N-acetyl-gamma-glutamyl-phosphate reductase: BRLA_c043530.
- S-Adenosylmethioninamine + Putrescine <=> Spermidine. S-Adenosylmethioninamine + Putrescine <=> 5'-Methylthioadenosine + Spermidine (R01920, EC 2.5.1.16). Catalysed by spermidine synthase: BRLA_c044800.
- sn-Glycerol 3-phosphate <=> Glycerone phosphate. sn-Glycerol 3-phosphate + NAD+ <=> Glycerone phosphate + NADH + H+ (R00842, EC 1.1.1.94). Catalysed by glycerol-3-phosphate dehydrogenase (NAD(P)+): BRLA_c018800.
- sn-Glycerol 3-phosphate <=> Glycerone phosphate. sn-Glycerol 3-phosphate + NADP+ <=> Glycerone phosphate + NADPH + H+ (R00844, EC 1.1.1.94). Catalysed by glycerol-3-phosphate dehydrogenase (NAD(P)+): BRLA_c018800.
- sn-Glycerol 3-phosphate <=> Glycerone phosphate. sn-Glycerol 3-phosphate + FAD <=> Glycerone phosphate + FADH2 (R00848, EC 1.1.5.3). Catalysed by glycerol-3-phosphate dehydrogenase: BRLA_c036760.
- sn-Glycerol 3-phosphate <=> 1-Acyl-sn-glycerol 3-phosphate. Acyl phosphate + sn-Glycerol 3-phosphate <=> 1-Acyl-sn-glycerol 3-phosphate + Orthophosphate (R12241, EC 2.3.1.275). Catalysed by acyl phosphate:glycerol-3-phosphate acyltransferase: BRLA_c018790.
- D-Ribulose 5-phosphate <=> D-Xylulose 5-phosphate (R01529, EC 5.1.3.1). Catalysed by ribulose-phosphate 3-epimerase: BRLA_c034110.
- 2-Polyprenyl-6-methoxy-1,4-benzoquinone <=> 2-Polyprenyl-3-methyl-6-methoxy-1,4-benzoquinone. 2-Polyprenyl-6-methoxy-1,4-benzoquinone + S-Adenosyl-L-methionine <=> 2-Polyprenyl-3-methyl-6-methoxy-1,4-benzoquinone + S-Adenosyl-L-homocysteine (R08774). Catalysed by demethylmenaquinone methyltransferase / 2-methoxy-6-polyprenyl-1,4-benzoquinol methylase: BRLA_c019110.
- D-Fructose 6-phosphate <=> D-Fructose 1,6-bisphosphate. ATP + D-Fructose 6-phosphate <=> ADP + D-Fructose 1,6-bisphosphate (R00756, EC 2.7.1.11). Catalysed by 6-phosphofructokinase 1: BRLA_c009080.
- D-Fructose 1,6-bisphosphate <=> Glycerone phosphate + D-Glyceraldehyde 3-phosphate (R01068, EC 4.1.2.13). Catalysed by fructose-bisphosphate aldolase, class II: BRLA_c044630.
- D-Glyceraldehyde 3-phosphate <=> Glycerone phosphate (R01015, EC 5.3.1.1). Catalysed by triosephosphate isomerase (TIM): BRLA_c043000.
- D-Glyceraldehyde 3-phosphate <=> 3-Phospho-D-glyceroyl phosphate. D-Glyceraldehyde 3-phosphate + Orthophosphate + NAD+ <=> 3-Phospho-D-glyceroyl phosphate + NADH + H+ (R01061, EC 1.2.1.12, 1.2.1.59). Catalysed by glyceraldehyde 3-phosphate dehydrogenase (phosphorylating): BRLA_c043020; glyceraldehyde-3-phosphate dehydrogenase (NAD(P)+) (phosphorylating): BRLA_c009290.
- D-Glyceraldehyde 3-phosphate <=> 3-Phospho-D-glyceroyl phosphate. D-Glyceraldehyde 3-phosphate + Orthophosphate + NADP+ <=> 3-Phospho-D-glyceroyl phosphate + NADPH + H+ (R01063, EC 1.2.1.59). Catalysed by glyceraldehyde-3-phosphate dehydrogenase (NAD(P)+) (phosphorylating): BRLA_c009290.
- D-Glyceraldehyde 3-phosphate + D-Fructose 6-phosphate <=> D-Erythrose 4-phosphate + D-Xylulose 5-phosphate. D-Fructose 6-phosphate + D-Glyceraldehyde 3-phosphate <=> D-Erythrose 4-phosphate + D-Xylulose 5-phosphate (R01067, EC 2.2.1.1). Catalysed by transketolase: BRLA_c039570.
- D-Glyceraldehyde 3-phosphate + Sedoheptulose 7-phosphate <=> D-Xylulose 5-phosphate + D-Ribose 5-phosphate. Sedoheptulose 7-phosphate + D-Glyceraldehyde 3-phosphate <=> D-Ribose 5-phosphate + D-Xylulose 5-phosphate (R01641, EC 2.2.1.1). Catalysed by transketolase: BRLA_c039570.
- D-Ribose 5-phosphate <=> 5-Phospho-alpha-D-ribose 1-diphosphate. ATP + D-Ribose 5-phosphate <=> AMP + 5-Phospho-alpha-D-ribose 1-diphosphate (R01049, EC 2.7.6.1). Catalysed by ribose-phosphate pyrophosphokinase: BRLA_c000730.
- D-Ribose 5-phosphate <=> D-Ribulose 5-phosphate (R01056, EC 5.3.1.6). Catalysed by ribose 5-phosphate isomerase B: ywlF (BRLA_c044470).
- D-Glyceraldehyde 3-phosphate + Sedoheptulose 7-phosphate <=> D-Erythrose 4-phosphate + D-Fructose 6-phosphate. Sedoheptulose 7-phosphate + D-Glyceraldehyde 3-phosphate <=> D-Erythrose 4-phosphate + D-Fructose 6-phosphate (R08575, EC 2.2.1.2). Catalysed by transaldolase: BRLA_c044620.
- D-Fructose 6-phosphate <=> D-Fructose 1,6-bisphosphate. D-Fructose 1,6-bisphosphate + H2O <=> D-Fructose 6-phosphate + Orthophosphate (R00762, EC 3.1.3.11). Catalysed by fructose-1,6-bisphosphatase II: BRLA_c041010, BRLA_c044600.
- 2-Oxoadipate <=> Glutaryl-CoA. 2-Oxoadipate + CoA + NAD+ <=> Glutaryl-CoA + CO2 + NADH + H+ (R01933, EC 1.2.1.-). Catalysed by dihydrolipoyl dehydrogenase: BRLA_c017230, BRLA_c019060, BRLA_c029030; 2-oxoglutarate dehydrogenase E2 component (dihydrolipoamide succinyltransferase): BRLA_c026660.
- Indole <=> L-Tryptophan. L-Serine + Indole <=> L-Tryptophan + H2O (R00674, EC 4.2.1.20). Catalysed by tryptophan synthase alpha chain: BRLA_c019270; tryptophan synthase beta chain: BRLA_c019260.
- S-Adenosyl-L-methionine <=> S-Adenosylmethioninamine. S-Adenosyl-L-methionine + H+ <=> S-Adenosylmethioninamine + CO2 (R00178, EC 4.1.1.50). Catalysed by S-adenosylmethionine decarboxylase: BRLA_c035410.
- 2,3,4,5-Tetrahydrodipicolinate <=> N-Acetyl-L-2-amino-6-oxopimelate. 2,3,4,5-Tetrahydrodipicolinate + Acetyl-CoA + H2O <=> N-Acetyl-L-2-amino-6-oxopimelate + CoA (R04364, EC 2.3.1.89). Catalysed by tetrahydrodipicolinate N-acetyltransferase: BRLA_c035580.
- L-Arginine <=> Urea + L-Ornithine. L-Arginine + H2O <=> L-Ornithine + Urea (R00551, EC 3.5.3.1). Catalysed by arginase: BRLA_c002370.
- L-Arginine <=> Agmatine. L-Arginine <=> Agmatine + CO2 (R00566, EC 4.1.1.19). Catalysed by arginine decarboxylase: BRLA_c035470.
- Agmatine <=> Putrescine. Agmatine + H2O <=> Putrescine + Urea (R01157, EC 3.5.3.11). Catalysed by agmatinase: BRLA_c044790.
- Propanoyl-CoA <=> (S)-Methylmalonyl-CoA. ATP + Propanoyl-CoA + HCO3- <=> ADP + Orthophosphate + (S)-Methylmalonyl-CoA (R01859, EC 6.4.1.3). Catalysed by propionyl-CoA carboxylase beta subunit: BRLA_c017300.
- Prephenate <=> 3-(4-Hydroxyphenyl)pyruvate. Prephenate + NAD+ <=> 3-(4-Hydroxyphenyl)pyruvate + CO2 + NADH + H+ (R01728, EC 1.3.1.12). Catalysed by prephenate dehydrogenase: BRLA_c019290.
- Isocitrate <=> Oxalosuccinate. Isocitrate + NADP+ <=> Oxalosuccinate + NADPH + H+ (R01899, EC 1.1.1.42). Catalysed by isocitrate dehydrogenase: BRLA_c009160.
- Oxalosuccinate <=> 2-Oxoglutarate. Oxalosuccinate <=> 2-Oxoglutarate + CO2 (R00268, EC 1.1.1.42). Catalysed by isocitrate dehydrogenase: BRLA_c009160.
- (S)-Malate <=> Oxaloacetate. (S)-Malate + Quinone <=> Oxaloacetate + Hydroquinone (R00361, EC 1.1.5.4). Catalysed by malate dehydrogenase (quinone): BRLA_c046220.
- (S)-Malate <=> Fumarate. (S)-Malate <=> Fumarate + H2O (R01082, EC 4.2.1.2). Catalysed by fumarate hydratase, class I: BRLA_c014880.
- alpha-D-Glucose 6-phosphate <=> beta-D-Glucose 6-phosphate (R02739, EC 5.3.1.9). Catalysed by glucose-6-phosphate isomerase: BRLA_c006620.
- alpha-D-Glucose 6-phosphate <=> beta-D-Fructose 6-phosphate (R02740, EC 5.3.1.9). Catalysed by glucose-6-phosphate isomerase: BRLA_c006620.
- alpha-D-Glucose 6-phosphate <=> D-Fructose 6-phosphate (R13199, EC 5.3.1.9). Catalysed by glucose-6-phosphate isomerase: BRLA_c006620.
- D-Glucose 6-phosphate <=> D-Glucose. ATP + D-Glucose <=> ADP + D-Glucose 6-phosphate (R00299, EC 2.7.1.2). Catalysed by glucokinase: BRLA_c005400.
- D-Glucose 6-phosphate <=> D-Fructose 6-phosphate (R00771, EC 5.3.1.9). Catalysed by glucose-6-phosphate isomerase: BRLA_c006620.
- D-Glucose 6-phosphate <=> 1D-myo-Inositol 3-phosphate (R07324, EC 5.5.1.4). Catalysed by myo-inositol-1-phosphate synthase: BRLA_c023180.
- 1D-myo-Inositol 3-phosphate <=> myo-Inositol. 1D-myo-Inositol 3-phosphate + H2O <=> myo-Inositol + Orthophosphate (R01187, EC 3.1.3.25). Catalysed by myo-inositol-1(or 4)-monophosphatase: BRLA_c039460, BRLA_c039710.
- L-Homoserine <=> O-Succinyl-L-homoserine. Succinyl-CoA + L-Homoserine <=> CoA + O-Succinyl-L-homoserine (R01777, EC 2.3.1.46). Catalysed by homoserine O-acetyltransferase/O-succinyltransferase: BRLA_c011700.
- O-Succinyl-L-homoserine <=> Succinate + L-Cystathionine. O-Succinyl-L-homoserine + L-Cysteine <=> L-Cystathionine + Succinate (R03260, EC 2.5.1.48). Catalysed by cystathionine gamma-synthase: BRLA_c010870.
- Succinate <=> Succinyl-CoA. ATP + Succinate + CoA <=> ADP + Orthophosphate + Succinyl-CoA (R00405, EC 6.2.1.5). Catalysed by succinyl-CoA synthetase alpha subunit: BRLA_c026640, BRLA_c033160; succinyl-CoA synthetase beta subunit: BRLA_c026650, BRLA_c033170.
- Succinate <=> Fumarate. Quinone + Succinate <=> Hydroquinone + Fumarate (R02164, EC 1.3.5.1). Catalysed by succinate dehydrogenase flavoprotein subunit: BRLA_c011730; succinate dehydrogenase iron-sulfur subunit: BRLA_c011740; succinate dehydrogenase cytochrome b subunit: sdhC (BRLA_c011720).
- L-Threonine <=> 2-Oxobutanoate. L-Threonine <=> 2-Oxobutanoate + Ammonia (R00996, EC 4.3.1.19). Catalysed by threonine dehydratase: BRLA_c006200.
- Aminofructose 6-phosphate <=> Iminoerythrose 4-phosphate. Aminofructose 6-phosphate + D-Ribose 5-phosphate <=> Iminoerythrose 4-phosphate + Sedoheptulose 7-phosphate (R06590, EC 2.2.1.1). Catalysed by transketolase: BRLA_c039570.
- AMP <=> ADP. ATP + AMP <=> 2 ADP (R00127, EC 2.7.4.3). Catalysed by adenylate kinase: BRLA_c002000.
- IMP <=> 1-(5'-Phosphoribosyl)-5-formamido-4-imidazolecarboxamide. IMP + H2O <=> 1-(5'-Phosphoribosyl)-5-formamido-4-imidazolecarboxamide (R01127, EC 3.5.4.10). Catalysed by phosphoribosylaminoimidazolecarboxamide formyltransferase / IMP cyclohydrolase: purH (BRLA_c004940).
- IMP <=> Xanthosine 5'-phosphate. IMP + NAD+ + H2O <=> Xanthosine 5'-phosphate + NADH + H+ (R01130, EC 1.1.1.205). Catalysed by IMP dehydrogenase: BRLA_c000270.
- Xanthosine 5'-phosphate <=> Xanthine. Xanthosine 5'-phosphate + Diphosphate <=> Xanthine + 5-Phospho-alpha-D-ribose 1-diphosphate (R02142, EC 2.4.2.22, 2.4.2.8). Catalysed by hypoxanthine phosphoribosyltransferase: BRLA_c000930; xanthine phosphoribosyltransferase: BRLA_c012720.
- Xanthosine 5'-phosphate <=> Xanthosine. Xanthosine 5'-phosphate + H2O <=> Xanthosine + Orthophosphate (R02719, EC 3.1.3.5). Catalysed by 5'/3'-nucleotidase: surE (BRLA_c037680); 5'-nucleotidase / UDP-sugar diphosphatase: yfkN_1 (BRLA_c008210).
- Xanthosine <=> Xanthine. Xanthosine + Orthophosphate <=> Xanthine + alpha-D-Ribose 1-phosphate (R02297, EC 2.4.2.1). Catalysed by purine-nucleoside phosphorylase: BRLA_c017400, BRLA_c026070; purine-nucleoside phosphorylase: BRLA_c027370.
- L-Asparagine <=> L-Aspartate. L-Asparagine + H2O <=> L-Aspartate + Ammonia (R00485, EC 3.5.1.1). Catalysed by L-asparaginase: BRLA_c018660.
- Sulfate <=> Adenylyl sulfate. ATP + Sulfate <=> Diphosphate + Adenylyl sulfate (R00529, EC 2.7.7.4). Catalysed by sulfate adenylyltransferase: BRLA_c010920.
- L-Asparagine <=> L-Aspartate. ATP + L-Aspartate + L-Glutamine + H2O <=> AMP + Diphosphate + L-Asparagine + L-Glutamate (R00578, EC 6.3.5.4). Catalysed by asparagine synthase (glutamine-hydrolysing): BRLA_c013620, BRLA_c014970, BRLA_c020370.
- N-Acetylornithine <=> L-Ornithine. N-Acetylornithine + H2O <=> Acetate + L-Ornithine (R00669, EC 3.5.1.16). Catalysed by acetylornithine deacetylase: BRLA_c014550.
- (S)-Lactate <=> Pyruvate. (S)-Lactate + NAD+ <=> Pyruvate + NADH + H+ (R00703, EC 1.1.1.27). Catalysed by L-lactate dehydrogenase: BRLA_c000190.
- Ethanol <=> Acetaldehyde. Ethanol + NAD+ <=> Acetaldehyde + NADH + H+ (R00754, EC 1.1.1.1). Catalysed by acetaldehyde dehydrogenase / alcohol dehydrogenase: adhE_4 (BRLA_c042500).
- 5-Phosphoribosylamine <=> 5-Phospho-alpha-D-ribose 1-diphosphate. 5-Phosphoribosylamine + Diphosphate + L-Glutamate <=> L-Glutamine + 5-Phospho-alpha-D-ribose 1-diphosphate + H2O (R01072, EC 2.4.2.14). Catalysed by amidophosphoribosyltransferase: BRLA_c004860.
- L-Leucine <=> 4-Methyl-2-oxopentanoate. L-Leucine + H2O + NAD+ <=> 4-Methyl-2-oxopentanoate + Ammonia + NADH + H+ (R01088, EC 1.4.1.9). Catalysed by leucine dehydrogenase: BRLA_c017220.
- L-Leucine <=> 4-Methyl-2-oxopentanoate. L-Leucine + 2-Oxoglutarate <=> 4-Methyl-2-oxopentanoate + L-Glutamate (R01090, EC 2.6.1.42). Catalysed by branched-chain amino acid aminotransferase: BRLA_c012660.
- Butanoyl-CoA <=> Crotonoyl-CoA. Butanoyl-CoA + FAD <=> FADH2 + Crotonoyl-CoA (R01175, EC 1.3.8.1). Catalysed by butyryl-CoA dehydrogenase: BRLA_c044700.
- alpha-D-Glucose <=> beta-D-Glucose (R01602, EC 5.1.3.3). Catalysed by aldose 1-epimerase: BRLA_c036030.
- beta-D-Glucose <=> beta-D-Glucose 6-phosphate. ATP + beta-D-Glucose <=> ADP + beta-D-Glucose 6-phosphate (R01600, EC 2.7.1.2). Catalysed by glucokinase: BRLA_c005400.
- alpha-D-Glucose <=> alpha-D-Glucose 6-phosphate. ATP + alpha-D-Glucose <=> ADP + alpha-D-Glucose 6-phosphate (R01786, EC 2.7.1.2). Catalysed by glucokinase: BRLA_c005400.
- N-Acetylornithine <=> N-Acetyl-L-glutamate 5-semialdehyde. N-Acetylornithine + 2-Oxoglutarate <=> N-Acetyl-L-glutamate 5-semialdehyde + L-Glutamate (R02283, EC 2.6.1.11). Catalysed by acetylornithine/N-succinyldiaminopimelate aminotransferase: BRLA_c035570, BRLA_c043510.
- N6-Acetyl-LL-2,6-diaminoheptanedioate <=> LL-2,6-Diaminoheptanedioate. N6-Acetyl-LL-2,6-diaminoheptanedioate + H2O <=> Acetate + LL-2,6-Diaminoheptanedioate (R02733, EC 3.5.1.47). Catalysed by N-acetyldiaminopimelate deacetylase: BRLA_c035560.
- (S)-3-Hydroxybutanoyl-CoA <=> Crotonoyl-CoA. (S)-3-Hydroxybutanoyl-CoA <=> Crotonoyl-CoA + H2O (R03026, EC 4.2.1.150). Catalysed by short-chain-enoyl-CoA hydratase: BRLA_c035080.
- (S)-2-Methylbutanoyl-CoA <=> 2-Methylbut-2-enoyl-CoA. (S)-2-Methylbutanoyl-CoA + Acceptor <=> 2-Methylbut-2-enoyl-CoA + Reduced acceptor (R03172, EC 1.3.8.1). Catalysed by butyryl-CoA dehydrogenase: BRLA_c044700.
- Links (S)-2-Methylbutanoyl-CoA and CoA. (S)-2-Methylbutanoyl-CoA + Enzyme N6-(dihydrolipoyl)lysine <=> CoA + [Dihydrolipoyllysine-residue (2-methylpropanoyl)transferase] S-(2-methylbutanoyl)dihydrolipoyllysine (R03174, EC 2.3.1.168). Catalysed by 2-oxoisovalerate dehydrogenase E2 component (dihydrolipoyl transacylase): BRLA_c017260.
- 5-Phosphoribosylamine <=> 5'-Phosphoribosylglycinamide. ATP + 5-Phosphoribosylamine + Glycine <=> ADP + Orthophosphate + 5'-Phosphoribosylglycinamide (R04144, EC 6.3.4.13). Catalysed by phosphoribosylamine---glycine ligase: BRLA_c004950.
- 5'-Phosphoribosylglycinamide <=> 5'-Phosphoribosyl-N-formylglycinamide. 10-Formyltetrahydrofolate + 5'-Phosphoribosylglycinamide <=> Tetrahydrofolate + 5'-Phosphoribosyl-N-formylglycinamide (R04325, EC 2.1.2.2). Catalysed by phosphoribosylglycinamide formyltransferase 1: BRLA_c004880, BRLA_c008300.
- 5'-Phosphoribosyl-N-formylglycinamide <=> 2-(Formamido)-N1-(5'-phosphoribosyl)acetamidine. ATP + 5'-Phosphoribosyl-N-formylglycinamide + L-Glutamine + H2O <=> ADP + Orthophosphate + 2-(Formamido)-N1-(5'-phosphoribosyl)acetamidine + L-Glutamate (R04463, EC 6.3.5.3). Catalysed by phosphoribosylformylglycinamidine synthase subunit PurS: BRLA_c004830; phosphoribosylformylglycinamidine synthase subunit PurQ / glutaminase: BRLA_c004840; phosphoribosylformylglycinamidine synthase subunit PurL: BRLA_c004850.
- 2-(Formamido)-N1-(5'-phosphoribosyl)acetamidine <=> Aminoimidazole ribotide. ATP + 2-(Formamido)-N1-(5'-phosphoribosyl)acetamidine <=> ADP + Orthophosphate + Aminoimidazole ribotide (R04208, EC 6.3.3.1). Catalysed by phosphoribosylformylglycinamidine cyclo-ligase: BRLA_c004870.
- Aminoimidazole ribotide <=> 5-Carboxyamino-1-(5-phospho-D-ribosyl)imidazole. ATP + Aminoimidazole ribotide + HCO3- <=> ADP + Orthophosphate + 5-Carboxyamino-1-(5-phospho-D-ribosyl)imidazole (R07404, EC 6.3.4.18). Catalysed by 5-(carboxyamino)imidazole ribonucleotide synthase: BRLA_c004780.
- 5-Carboxyamino-1-(5-phospho-D-ribosyl)imidazole <=> 1-(5-Phospho-D-ribosyl)-5-amino-4-imidazolecarboxylate (R07405, EC 5.4.99.18). Catalysed by 5-(carboxyamino)imidazole ribonucleotide mutase: BRLA_c004770.
- 1-(5-Phospho-D-ribosyl)-5-amino-4-imidazolecarboxylate <=> 1-(5'-Phosphoribosyl)-5-amino-4-(N-succinocarboxamide)-imidazole. ATP + 1-(5-Phospho-D-ribosyl)-5-amino-4-imidazolecarboxylate + L-Aspartate <=> ADP + Orthophosphate + 1-(5'-Phosphoribosyl)-5-amino-4-(N-succinocarboxamide)-imidazole (R04591, EC 6.3.2.6). Catalysed by phosphoribosylaminoimidazole-succinocarboxamide synthase: BRLA_c004820.
- 1-(5'-Phosphoribosyl)-5-amino-4-(N-succinocarboxamide)-imidazole <=> 1-(5'-Phosphoribosyl)-5-amino-4-imidazolecarboxamide. 1-(5'-Phosphoribosyl)-5-amino-4-(N-succinocarboxamide)-imidazole <=> Fumarate + 1-(5'-Phosphoribosyl)-5-amino-4-imidazolecarboxamide (R04559, EC 4.3.2.2). Catalysed by adenylosuccinate lyase: BRLA_c004790.
- 1-(5'-Phosphoribosyl)-5-amino-4-imidazolecarboxamide <=> 1-(5'-Phosphoribosyl)-5-formamido-4-imidazolecarboxamide. 10-Formyltetrahydrofolate + 1-(5'-Phosphoribosyl)-5-amino-4-imidazolecarboxamide <=> Tetrahydrofolate + 1-(5'-Phosphoribosyl)-5-formamido-4-imidazolecarboxamide (R04560, EC 2.1.2.3). Catalysed by phosphoribosylaminoimidazolecarboxamide formyltransferase / IMP cyclohydrolase: purH.
- 2-Octaprenyl-6-methoxy-1,4-benzoquinone <=> 2-Octaprenyl-3-methyl-6-methoxy-1,4-benzoquinone. 2-Octaprenyl-6-methoxy-1,4-benzoquinone + S-Adenosyl-L-methionine <=> 2-Octaprenyl-3-methyl-6-methoxy-1,4-benzoquinone + S-Adenosyl-L-homocysteine (R04990). Catalysed by demethylmenaquinone methyltransferase / 2-methoxy-6-polyprenyl-1,4-benzoquinol methylase: BRLA_c019110.
- Links Sinigrin and Sinigrin-6-phosphate. Sinigrin + Protein N(pi)-phospho-L-histidine <=> Sinigrin-6-phosphate + Protein histidine (R13791, EC 2.7.1.-). Catalysed by beta-glucoside PTS system EIICBA component: bglF (BRLA_c011810).
- D-Fructose <=> D-Fructose 6-phosphate. ATP + D-Fructose <=> ADP + D-Fructose 6-phosphate (R00760, EC 2.7.1.4). Catalysed by fructokinase: BRLA_c042580.
- Sucrose <=> D-Fructose. Sucrose + H2O <=> D-Fructose + D-Glucose (R00801, EC 3.2.1.20). Catalysed by alpha-glucosidase: BRLA_c041990.
- (S)-3-Methyl-2-oxopentanoic acid + Enzyme N6-(lipoyl)lysine <=> [Dihydrolipoyllysine-residue (2-methylpropanoyl)transferase] S-(2-methylbutanoyl)dihydrolipoyllysine + CO2 (R04225, EC 1.2.4.4). Catalysed by 2-oxoisovalerate dehydrogenase E1 component subunit alpha: BRLA_c017240; 2-oxoisovalerate dehydrogenase E1 component subunit beta: BRLA_c017250.
- Enzyme N6-(dihydrolipoyl)lysine + NAD+ <=> Enzyme N6-(lipoyl)lysine + NADH + H+ (R07618, EC 1.8.1.4). Catalysed by dihydrolipoyl dehydrogenase: BRLA_c017230, BRLA_c019060, BRLA_c029030.
- Sinigrin-6-phosphate + H2O <=> Allyl isothiocyanate + Sulfate + D-Glucose 6-phosphate (R13792, EC 3.2.1.86). Catalysed by 6-phospho-beta-glucosidase: bglH_1 (BRLA_c011820), bglC (BRLA_c021260), bglH_2 (BRLA_c021620), bglH_3 (BRLA_c021630).

Other genes on the map:
- plsX (BRLA_c033460): phosphate acyltransferase PlsX [K03621; EC 2.3.1.274]
- BRLA_c008700: acyl carrier protein [K24111]

Modules complete in this genome:
- Valine/isoleucine biosynthesis, pyruvate => valine / 2-oxobutanoate => isoleucine (M00019)
- Cysteine biosynthesis, serine => cysteine (M00021)
- Shikimate pathway, phosphoenolpyruvate + erythrose-4P => chorismate (M00022)
- C10-C20 isoprenoid biosynthesis, bacteria (M00364)
- Glyoxylate cycle (M00012)
- Pantothenate biosynthesis, valine/L-aspartate => pantothenate (M00119)
- Threonine biosynthesis, aspartate => homoserine => threonine (M00018)
- C5 isoprenoid biosynthesis, non-mevalonate pathway (M00096)
- Leucine biosynthesis, 2-oxoisovalerate => 2-oxoisocaproate (M00432)
- Heme biosynthesis, archaea, siroheme => heme (M00847)
- dTDP-L-Rha biosynthesis, Glc-1P => dTDP-L-Rha (M00793)
- Petrobactin biosynthesis, spermidine => petrobactin (M01060)

Related pathways:
- Glycolysis / Gluconeogenesis; Citrate cycle (TCA cycle); Pentose phosphate pathway; Ascorbate and aldarate metabolism; Ubiquinone and other terpenoid-quinone biosynthesis; Arginine biosynthesis; Purine metabolism; Alanine, aspartate and glutamate metabolism; Glycine, serine and threonine metabolism; Monobactam biosynthesis; Cysteine and methionine metabolism; Valine, leucine and isoleucine degradation; Valine, leucine and isoleucine biosynthesis; Lysine biosynthesis; Carbapenem biosynthesis; Histidine metabolism; Tryptophan metabolism; Phenylalanine, tyrosine and tryptophan biosynthesis; Novobiocin biosynthesis; Phosphonate and phosphinate metabolism; Cyanoamino acid metabolism; Starch and sucrose metabolism; Streptomycin biosynthesis; Polyketide sugar unit biosynthesis; Acarbose and validamycin biosynthesis; Glycerophospholipid metabolism; alpha-Linolenic acid metabolism; Glyoxylate and dicarboxylate metabolism; Butanoate metabolism; Riboflavin metabolism; Pantothenate and CoA biosynthesis; Porphyrin metabolism; Terpenoid backbone biosynthesis; Biosynthesis of various other secondary metabolites; Biosynthesis of various antibiotics; Biosynthesis of various plant secondary metabolites; Biosynthesis of siderophore group nonribosomal peptides
